AGORA2 Escherichia coli KTE211: Pentose and glucuronate interconversions
Organism: Escherichia coli KTE211
30 reactions and 56 genes.

- 2-Dehydro-3-deoxy-L-pentonate <-> glycolaldehyde + Pyruvate in the cytosol. 2-dehydro-3-deoxy-D-pentonate aldolase, encoded by WP_001198715.1 or WP_001116473.1.
- 2-Dehydro-3-deoxy-D-fuconate <-> (R)-lactaldehyde + Pyruvate in the cytosol. 2-Dehydro-3-deoxy-D-fuconate glycolaldehyde, encoded by WP_001198715.1 or WP_001116473.1.
- proton + (R)-lactaldehyde + Nicotinamide adenine dinucleotide - reduced <-> (R)-propane-1,2-diol + Nicotinamide adenine dinucleotide in the cytosol. lacaldehyde reductase (R-propane-1,2-diol forming) (EC 1.1.1.77), encoded by WP_001546089.1 or A15W_RS07070.
- D-ribulose 5-phosphate(2-) <-> D-Arabinose 5-phosphate in the cytosol. arabinose-5-phosphate isomerase (EC 5.3.1.13), encoded by (A15W_RS06845 or A15W_RS05790 or A15W_RS04515) or A15W_RS06695.
- D-Arabinose + ATP <-> ADP + D-Arabinose 5-phosphate + proton in the cytosol. ATP:D-arabinose 5-phosphotransferase, encoded by A15W_RS00990 or A15W_RS01740.
- D-Altronate -> 2-Dehydro-3-deoxy-D-gluconate + Water in the cytosol. altronate hydrolase (EC 4.2.1.7), encoded by WP_001199372.1 or A15W_RS05000.
- 2-Dehydro-3-deoxy-D-gluconate + ATP -> 2-Dehydro-3-deoxy-D-gluconate 6-phosphate + ADP + proton in the cytosol. 2-dehydro-3-deoxygluconokinase (EC 2.7.1.178, 2.7.1.45), encoded by A15W_RS02910.
- 2-Dehydro-3-deoxy-D-gluconate + Nicotinamide adenine dinucleotide <-> 2,5-Diketo-3-deoxy-D-gluconate + proton + Nicotinamide adenine dinucleotide - reduced in the cytosol. 2-deoxy-D-gluconate 3-dehydrogenase, encoded by WP_000603518.1 or A15W_RS06700.
- L-arabinose <-> L-Ribulose in the cytosol. L-arabinose isomerase (EC 5.3.1.4), encoded by (WP_000151755.1 or A15W_RS20245) or (A15W_RS10300 or WP_001170641.1 or A15W_RS12600).
- 2-Deoxy-D-gluconate + Nicotinamide adenine dinucleotide <-> 3-Dehydro-2-deoxy-D-gluconate + proton + Nicotinamide adenine dinucleotide - reduced in the cytosol. 2-deoxy-D-gluconate 3-dehydrogenase, encoded by WP_000603518.1 or A15W_RS06700.
- D-ribose <-> D-ribulose in the cytosol. D ribose aldose ketose isomerase, encoded by A15W_RS13715.
- L-Galactono-1,4-lactone + O2 <-> L-ascorbate + Hydrogen peroxide + proton in the cytosol. L-Galactono-1,4-lactone:oxygen 3-oxidoreductase, encoded by WP_000853959.1.
- D-gluconate + Nicotinamide adenine dinucleotide <-> 5-Dehydro-D-gluconate + proton + Nicotinamide adenine dinucleotide - reduced in the cytosol. D-Gluconate:NAD+ 5-oxidoreductase, encoded by WP_000998695.1.
- gamma-D-Galactonolactone + Water <-> D-Galactonate + proton in the cytosol. D-Galactono-1,4-lactone hydroxyacylhydrolase, encoded by WP_000635528.1 or WP_000152940.1.
- ATP + D-Galacturonate <-> ADP + D-Galacturonate 1-phosphate in the cytosol. ATP:D-galacturonate 1-phosphotransferase, encoded by WP_001295424.1.
- D-glucuronate <-> D-Fructuronate in the cytosol. glucuronate isomerase (D-glucuronate) (EC 5.3.1.12), encoded by WP_000187442.1 or A15W_RS04995.
- D-Mannonate + Nicotinamide adenine dinucleotide <-> D-Fructuronate + proton + Nicotinamide adenine dinucleotide - reduced in the cytosol. Mannonate oxidoreductase (EC 1.1.1.57), encoded by A15W_RS05435 or A15W_RS12770 or WP_000208180.1 or A15W_RS20920 or WP_001296238.1 or WP_000526709.1.
- D-Galacturonate <-> D-Tagaturonate in the cytosol. glucuronate isomerase (D-galacturonate) (EC 5.3.1.12), encoded by A15W_RS04995 or WP_000187442.1.
- D-Altronate + Nicotinamide adenine dinucleotide <-> proton + Nicotinamide adenine dinucleotide - reduced + D-Tagaturonate in the cytosol. tagaturonate reductase (EC 1.1.1.58), encoded by WP_000854638.1 or A15W_RS12865.
- 3-keto-L-gulonate-6-phosphate + proton -> Carbon dioxide + L-Xylulose 5-phosphate in the cytosol. 3-keto-L-gulonate 6-phosphate decarboxylase (EC 4.1.1.85), encoded by A15W_RS21780.
- L-Ribulose 5-phosphate <-> L-Xylulose 5-phosphate in the cytosol. L-ribulose-5-phosphate 3-epimerase (EC 5.1.3.22, 5.-.-.-), encoded by 1181757.3.400_38.peg or 1181757.3.4107_38.peg.
- D-Mannonate -> 2-Dehydro-3-deoxy-D-gluconate + Water in the cytosol. D-mannonate hydrolyase (EC 4.2.1.8), encoded by WP_000438588.1 or A15W_RS20925.
- ATP + D-ribulose 5-phosphate(2-) <-> ADP + proton + D-Ribulose 1,5-bisphosphate in the cytosol. ATP:D-ribulose-5-phosphate 1-phosphotransferase (EC 2.7.1.19), encoded by WP_001274684.1 or (A15W_RS22610 or A15W_RS20620).
- L-Ribulose 5-phosphate <-> D-xylulose 5-phosphate(2-) in the cytosol. L-ribulose-phosphate 4-epimerase (EC 5.1.3.4), encoded by A15W_RS20250 or WP_000888692.1 or WP_000893156.1.
- ATP + L-xylulose <-> ADP + proton + L-Xylulose 1-phosphate in the cytosol. Rhamnulokinase (EC 2.7.1.5), encoded by A15W_RS00600 or WP_000144100.1.
- UDPglucose <-> Water + UDP-4-dehydro-6-deoxy-D-glucose in the cytosol. UDP-glucose 4,6-hydro-lyase (UDP-4-dehydro-6-deoxy-D-glucose-forming), encoded by WP_000438588.1 or A15W_RS20925.
- Water + 2 Nicotinamide adenine dinucleotide + UDPglucose <-> 3 proton + 2 Nicotinamide adenine dinucleotide - reduced + UDP-D-glucuronate in the cytosol. UDPglucoseNAD+ oxidoreductase (EC 1.1.1.22), encoded by WP_000704857.1 or A15W_RS10400.
- aldehydo-D-xylose <-> D-xylulose in the cytosol. xylose isomerase (EC 5.3.1.5), encoded by (A15W_RS02690 or WP_001149592.1) or (WP_000789981.1 or A15W_RS22770).
- 3-dehydro-L-gulonate + Nicotinamide adenine dinucleotide phosphate <-> (4R,5S)-4,5,6-trihydroxy-2,3-dioxohexanoate + proton + Nicotinamide adenine dinucleotide phosphate - reduced in the cytosol. 3-Dehydro-L-gulonate:NAD+ 2-oxidoreductase (EC 1.1.1.130), encoded by A15W_RS02640 or A15W_RS02640.
- (4R,5S)-4,5,6-trihydroxy-2,3-dioxohexanoate + proton + Nicotinamide adenine dinucleotide - reduced -> 3-dehydro-L-gulonate + Nicotinamide adenine dinucleotide in the cytosol. 2,3 dioxo-L-gulonate reductase (EC 1.1.1.-), encoded by A15W_RS02640 or A15W_RS02640.

Genes: WP_001198715.1, WP_001116473.1, A15W_RS02640, A15W_RS06845, A15W_RS05790, A15W_RS04515, A15W_RS06695, WP_001199372.1, A15W_RS05000, A15W_RS00990, A15W_RS01740, WP_000151755.1, A15W_RS20245, A15W_RS10300, WP_001170641.1, A15W_RS12600, A15W_RS02910, WP_000603518.1, A15W_RS06700, A15W_RS13715, WP_000853959.1, WP_000998695.1, WP_000635528.1, WP_000152940.1, WP_001295424.1, WP_000187442.1, A15W_RS04995, A15W_RS21780, WP_001546089.1, A15W_RS07070, A15W_RS05435, A15W_RS12770, WP_000208180.1, A15W_RS20920, WP_001296238.1, WP_000526709.1, WP_000438588.1, A15W_RS20925, WP_001274684.1, A15W_RS22610, A15W_RS20620, 1181757.3.400_38.peg, 1181757.3.4107_38.peg, A15W_RS20250, WP_000888692.1, WP_000893156.1, A15W_RS00600, WP_000144100.1, WP_000854638.1, A15W_RS12865, WP_000704857.1, A15W_RS10400, A15W_RS02690, WP_001149592.1, WP_000789981.1, A15W_RS22770